BiGGr 562_46746, a genome-scale metabolic model of Escherichia coli (genome 562.46746): subsystems with one or two reactions
The model file names no subsystems; reactions are grouped by the subsystem or pathway that their identifiers have in BiGG, VMH, KEGG or MetaCyc, so a group may be only a fragment of its pathway.

Inorganic polyphosphates metabolism
1. inorganic diphosphatase
   H2O + diphosphate(3-) => hydron + 2 phosphate  (cytosol)
   Genes: OJKICBGK_01093 or OJKICBGK_01339 or OJKICBGK_04845

Vitamins & Cofactor Biosynthesis
1. malate dehydrogenase, EC 1.1.1.299, 1.1.1.37
   (S)-malate(2-) + NAD(1-) <=> hydron + NADH(2-) + oxaloacetate(2-)  (cytosol)
   Genes: OJKICBGK_00583

Nicotinate and nicotinamide metabolism
1. NAD diphosphatase, EC 3.6.1.22, 3.6.1.9
   H2O + NAD(1-) => adenosine 5'-monophosphate(2-) + 2 hydron + NMN(-)  (cytosol)
   Genes: OJKICBGK_05086 or OJKICBGK_01422

Cell Wall/Membrane/Envelope Metabolism
1. UDP-N-acetylglucosamine 1-carboxyvinyltransferase
   phosphonatoenolpyruvate + UDP-N-acetyl-alpha-D-glucosamine(2-) => phosphate + UDP-N-acetyl-3-O-(1-carboxylatovinyl)-alpha-D-glucosamine(3-)  (cytosol)
   Genes: OJKICBGK_00624

Folate biosynthesis
1. 6-hydroxymethyl-dihydropterin pyrophosphokinase
   2-amino-6-(hydroxymethyl)-7,8-dihydropteridin-4-ol + ATP(4-) => (2-amino-4-hydroxy-7,8-dihydropteridin-6-yl)methyl diphosphate(3-) + adenosine 5'-monophosphate(2-) + hydron  (cytosol)
   Genes: OJKICBGK_04548

Nucleotides and nucleic acids
1. uricase, EC 1.7.3.3
   2 H2O + dioxygen + 7H-purine-2,6,8-triol => 1-(5-hydroxy-2-oxo-2,3-dihydroimidazol-4-yl)urea + CO2 + hydrogen peroxide  (cytosol)

Carbohydrate Metabolism
1. Phosphofructokinase
   ATP(4-) + D-tagatopyranose 1-phosphate(2-) => ADP(3-) + hydron + D-tagatofuranose 1,6-bisphosphate(4-)  (cytosol)
   Genes: OJKICBGK_05174

Pyrimidine metabolism
1. aspartate carbamoyltransferase, EC 2.1.3.2
   L-aspartate(1-) + carbamoyl phosphate(2-) => N-carbamoyl-L-aspartate(2-) + hydron + phosphate  (cytosol)
   Genes: (OJKICBGK_04828 and OJKICBGK_04827) or OJKICBGK_04827

Amino Acid Metabolism
1. threonine synthase
   H2O + O-phosphonato-L-homoserine(2-) => phosphate + L-threonine zwitterion  (cytosol)
   Genes: OJKICBGK_04685
2. histidinol-phosphatase
   H2O + L-histidinol phosphate(1-) => L-histidinol(1+) + phosphate  (cytosol)
   Genes: OJKICBGK_01886

Glycine, serine and threonine metabolism
1. betaine-aldehyde dehydrogenase, EC 1.2.1.8
   betaine aldehyde + H2O + NAD(1-) => glycine betaine + 2 hydron + NADH(2-)  (cytosol)
   Genes: OJKICBGK_04339

Alternate Carbon and Nitrogen source, Amines and Polyamines Metabolism
1. betaine-aldehyde dehydrogenase, EC 1.2.1.8
   betaine aldehyde + H2O + NADP(3-) => glycine betaine + 2 hydron + NADPH(4-)  (cytosol)
   Genes: OJKICBGK_04339

Galactose metabolism
1. a-galactosidase (melibiose), EC 3.2.1.20, 3.2.1.22
   H2O + melibiose => alpha-D-galactose + D-glucopyranose  (cytosol)
   Genes: OJKICBGK_04953

Amino acids and related molecules
1. phosphoribosyl-AMP cyclohydrolase, EC 3.5.4.19
   H2O + 1-(5-phosphonato-beta-D-ribosyl)-5'-AMP(4-) => 1-(5-phospho-beta-D-ribosyl)-5-[(5-phospho-beta-D-ribosylamino)methylideneamino]imidazole-4-carboxamide(4-)  (cytosol)
   Genes: OJKICBGK_01882

ROS Detoxification
1. catalase, EC 1.11.1.21, 1.11.1.6
   2 hydrogen peroxide => 2 H2O + dioxygen  (cytosol)
   Genes: OJKICBGK_02272 or OJKICBGK_05142

Other Amino Acid Metabolism
1. choline dehydrogenase, EC 1.1.1, 1.1.1.1
   choline + NAD(1-) => betaine aldehyde + hydron + NADH(2-)  (cytosol)
   Genes: OJKICBGK_04340

Carbohydrates and related molecules
1. gluconokinase, EC 2.7.1.12
   ATP(4-) + D-gluconate => 6-phosphonatooxy-D-gluconate + ADP(3-) + hydron  (cytosol)
   Genes: OJKICBGK_00397
2. tartronate semialdehyde reductase, EC 1.1.1, 1.1.1.60
   2-hydroxy-3-oxopropanoate + hydron + NADH(2-) <=> D-glycerate + NAD(1-)  (cytosol)
   Genes: OJKICBGK_04128 or OJKICBGK_00694

Alternate Carbon
1. Trans-aconitate methyltransferase, EC 2.1.1.144
   trans-aconitate(3-) + (S)-S-adenosyl-L-methionine => (2E)-3-(methoxycarbonyl)pent-2-enedioate(2-) + S-adenosyl-L-homocysteine zwitterion  (cytosol)
   Genes: OJKICBGK_02591
2. aconitate isomerase (spontaneous), EC 5.3.3.7
   trans-aconitate(3-) <=> cis-aconitate(3-)  (cytosol)
   Genes: none (spontaneous)

Biomass and maintenance functions
1. ATP maintenance requirement, EC 3.6.1.15, 3.6.1.3, 3.6.1.5
   ATP(4-) + H2O => ADP(3-) + hydron + phosphate  (cytosol)

Glutathione metabolism
1. glutathione peridoxase, EC 1.11.1.9
   2 glutathionate(1-) + hydrogen peroxide => glutathione disulfide(2-) + 2 H2O  (cytosol)
   Genes: OJKICBGK_02293

Vitamin B6 metabolism
1. Pyridoxine:NADP+4-oxidoreductase, EC 1.1.1.65
   NADP(3-) + pyridoxine => hydron + NADPH(4-) + pyridoxal  (cytosol)
   Genes: OJKICBGK_02711

Benzoate degradation
1. 3-oxoadipyl-CoA thiolase, EC 2.3.1.16, 2.3.1.174
   coenzyme A(4-) + 3-oxoadipyl-CoA(5-) => acetyl-CoA(4-) + succinyl-CoA(5-)  (cytosol)
   Genes: GAP